filtered-Reactions.tbl (DriesClose/Validation-PaRMMoSaHN): cis-vaccenate biosynthesis
Organism: an organism or community that the file does not name
34 reactions and 6 genes.

1. Dodecanoyl-[acyl-carrier protein]:malonyl-CoA C-acyltransferase(decarboxylating, oxoacyl- and enoyl-reducing), EC 1.3.1.9
   H+ + NADH + (2E)-Dodecenoyl-[acp] => NAD + Dodecanoyl-ACP  (cytosol)
   Genes: MAHDIM_03195 or MAHDIM_04390

2. dodecanoyl-[acyl-carrier-protein]:malonyl-[acyl-carrier-protein] C-acyltransferase (decarboxylating), EC 2.3.1.180
   H+ + Dodecanoyl-ACP + Malonyl-acyl-carrierprotein- => CO2 + 3-oxotetradecanoyl-acp + ACP  (cytosol)
   Genes: MAHDIM_04390 or MAHDIM_04605 or MAHDIM_04625

3. (3R)-3-Hydroxybutanoyl-[acyl-carrier-protein] hydro-lyase, EC 4.2.1.59, 4.2.1.58, 4.2.1.60, 4.2.1.61
   (R)-3-Hydroxybutanoyl-[acyl-carrier protein] => H2O + But-2-enoyl-[acyl-carrier protein]  (cytosol)
   Genes: MAHDIM_03190 or MAHDIM_04635

4. Butyryl-[acyl-carrier protein]:malonyl-CoA C-acyltransferase(decarboxylating, oxoacyl- and enoyl-reducing), EC 1.3.1.9
   H+ + NADH + But-2-enoyl-[acyl-carrier protein] => NAD + Butyryl-ACP  (cytosol)
   Genes: MAHDIM_03195 or MAHDIM_04390

5. butyryl-[acyl-carrier protein]:malonyl-[acyl-carrier-protein] C-acyltransferase (decarboxylating), EC 2.3.1.180
   H+ + Butyryl-ACP + Malonyl-acyl-carrierprotein- => CO2 + 3-Oxohexanoyl-[acp] + ACP  (cytosol)
   Genes: MAHDIM_04390 or MAHDIM_04605 or MAHDIM_04625

6. 3-hydroxyacyl-[acyl-carrier-protein] dehydratase (n-C4:0), EC 4.2.1.59, 4.2.1.58, 4.2.1.60, 4.2.1.61
   (R)-3-Hydroxyacyl-[acyl-carrier protein] <=> H2O + But-2-enoyl-[acyl-carrier protein]  (cytosol)
   Genes: MAHDIM_03190 or MAHDIM_04635

7. (3R)-3-Hydroxybutanoyl-[acyl-carrier-protein] hydro-lyase, EC 4.2.1.59, 4.2.1.58, 4.2.1.60, 4.2.1.61
   D-3-Hydroxyhexanoyl-[acp] <=> H2O + (2E)-Hexenoyl-[acp]  (cytosol)
   Genes: MAHDIM_03190 or MAHDIM_04390 or MAHDIM_04635

8. Hexanoyl-[acyl-carrier protein]:malonyl-CoA C-acyltransferase(decarboxylating, oxoacyl- and enoyl-reducing), EC 1.3.1.9
   H+ + NADH + (2E)-Hexenoyl-[acp] => NAD + Hexanoyl-ACP  (cytosol)
   Genes: MAHDIM_03195 or MAHDIM_04390

9. hexanoyl-[acyl-carrier protein]:malonyl-[acyl-carrier-protein] C-acyltransferase (decarboxylating), EC 2.3.1.180
   H+ + Hexanoyl-ACP + Malonyl-acyl-carrierprotein- => CO2 + 3-oxooctanoyl-acp + ACP  (cytosol)
   Genes: MAHDIM_04390 or MAHDIM_04605 or MAHDIM_04625

10. (3R)-3-Hydroxypalmitoyl-[acyl-carrier-protein] hydro-lyase, EC 4.2.1.59, 4.2.1.58, 4.2.1.60, 4.2.1.61
   R-3-hydroxypalmitoyl-acyl-carrierprotein- <=> H2O + (2E)-Hexadecenoyl-[acp]  (cytosol)
   Genes: MAHDIM_03190 or MAHDIM_04390 or MAHDIM_04635

11. Hexadecanoyl-[acyl-carrier protein]:malonyl-CoA C-acyltransferase(decarboxylating, oxoacyl- and enoyl-reducing), EC 1.3.1.9
   H+ + NADH + (2E)-Hexadecenoyl-[acp] => NAD + hexadecanoyl-acp  (cytosol)
   Genes: MAHDIM_03195 or MAHDIM_04390

12. trans hexadecenoyl-[acp] reductase, EC 1.3.1.9
   H+ + NADH + (2E)-Hexadecenoyl-[acp] => NAD + Palmitoyl-ACP  (cytosol)
   Genes: MAHDIM_03195

13. (3R)-3-Hydroxybutanoyl-[acyl-carrier-protein] hydro-lyase, EC 4.2.1.59, 4.2.1.58, 4.2.1.60, 4.2.1.61
   (R)-3-Hydroxydecanoyl-[acyl-carrier protein] <=> H2O + (2E)-Decenoyl-[acp]  (cytosol)
   Genes: MAHDIM_03190 or MAHDIM_04390 or MAHDIM_04635

14. Decanoyl-[acyl-carrier protein]:malonyl-CoA C-acyltransferase(decarboxylating, oxoacyl- and enoyl-reducing), EC 1.3.1.9
   H+ + NADH + (2E)-Decenoyl-[acp] => NAD + Decanoyl-ACP  (cytosol)
   Genes: MAHDIM_03195 or MAHDIM_04390

15. Decanoyl-[acyl-carrier protein]:malonyl-[acyl-carrier-protein] C-acyltransferase (decarboxylating), EC 2.3.1.180
   H+ + Decanoyl-ACP + Malonyl-acyl-carrierprotein- => CO2 + 3-oxododecanoyl-acp + ACP  (cytosol)
   Genes: MAHDIM_04390 or MAHDIM_04605 or MAHDIM_04625

16. (3R)-3-Hydroxybutanoyl-[acyl-carrier-protein] hydro-lyase, EC 4.2.1.59, 4.2.1.58, 4.2.1.60, 4.2.1.61
   (R)-3-Hydroxyoctanoyl-[acyl-carrier protein] => H2O + (2E)-Octenoyl-[acp]  (cytosol)
   Genes: MAHDIM_03190 or MAHDIM_04390 or MAHDIM_04635

17. Octanoyl-[acyl-carrier protein]:malonyl-CoA C-acyltransferase(decarboxylating, oxoacyl- and enoyl-reducing), EC 1.3.1.9
   H+ + NADH + (2E)-Octenoyl-[acp] => NAD + Octanoyl-ACP  (cytosol)
   Genes: MAHDIM_03195 or MAHDIM_04390

18. Octanoyl-[acyl-carrier protein]:malonyl-[acyl-carrier-protein] C-acyltransferase (decarboxylating), EC 2.3.1.180
   H+ + Octanoyl-ACP + Malonyl-acyl-carrierprotein- => CO2 + 3-oxodecanoyl-acp + ACP  (cytosol)
   Genes: MAHDIM_04390 or MAHDIM_04605 or MAHDIM_04625

19. (3R)-3-Hydroxypalmitoyl-[acyl-carrier-protein] hydro-lyase, EC 4.2.1.59, 4.2.1.58, 4.2.1.60, 4.2.1.61
   HMA <=> H2O + (2E)-Tetradecenoyl-[acp]  (cytosol)
   Genes: MAHDIM_03190 or MAHDIM_04390 or MAHDIM_04635

20. Tetradecanoyl-[acyl-carrier protein]:malonyl-CoA C-acyltransferase(decarboxylating, oxoacyl- and enoyl-reducing), EC 1.3.1.9
   H+ + NADH + (2E)-Tetradecenoyl-[acp] => NAD + Myristoyl-ACP  (cytosol)
   Genes: MAHDIM_03195 or MAHDIM_04390

21. Tetradecanoyl-[acyl-carrier protein]:malonyl-[acyl-carrier-protein] C-acyltransferase (decarboxylating), EC 2.3.1.180
   H+ + Myristoyl-ACP + Malonyl-acyl-carrierprotein- => CO2 + 3-oxohexadecanoyl-acp + ACP  (cytosol)
   Genes: MAHDIM_04390 or MAHDIM_04605 or MAHDIM_04625

22. Acyl-[acyl-carrier-protein]:malonyl-[acyl-carrier-protein] C-acyltransferase (decarboxylating), EC 2.3.1.180
   H+ + Malonyl-acyl-carrierprotein- + Acetyl-ACP => CO2 + Acetoacetyl-ACP + ACP  (cytosol)
   Genes: MAHDIM_04390 or MAHDIM_04605 or MAHDIM_04625

23. acyl-[acyl-carrier-protein]:NAD+ oxidoreductase, EC 1.3.1.9
   H+ + NADH + trans-2,3-Dehydroacyl-[acyl-carrier protein] => NAD + Acyl-[acyl-carrier protein]  (cytosol)
   Genes: MAHDIM_03195

24. (3R)-3-Hydroxypalmitoyl-[acyl-carrier protein] hydro-lyase, EC 4.2.1.59, 4.2.1.58, 4.2.1.60, 4.2.1.61
   R-3-hydroxypalmitoyl-acyl-carrierprotein- <=> H2O + 2-Hexadecenoyl-[acyl-carrier protein]  (cytosol)
   Genes: MAHDIM_03190 or MAHDIM_04635

25. rxn07579, EC 1.3.1.9
   H+ + NADH + (2E)-Octadecenoyl-[acp] => NAD + Stearoyl-[acyl-carrier protein]  (cytosol)
   Genes: MAHDIM_03195

26. 3-hydroxyacyl-[acyl-carrier-protein] dehydratase (n-C12:1), EC 4.2.1.59, 4.2.1.58, 4.2.1.60, 4.2.1.61
   (R)-3-hydroxy-cis-dodec-5-enoyl-[acyl-carrier protein] => H2O + trans-3-cis-5-dodecenoyl-[acyl-carrier protein]  (cytosol)
   Genes: MAHDIM_03190 or MAHDIM_04635

27. enoyl-[acyl-carrier-protein] reductase (NADH) (n-C12:1), EC 1.3.1.9
   H+ + NADH + trans-3-cis-5-dodecenoyl-[acyl-carrier protein] <=> NAD + cis-dodec-5-enoyl-[acyl-carrier protein]  (cytosol)
   Genes: MAHDIM_03195

28. 3-hydroxyacyl-[acyl-carrier-protein] dehydratase (n-C14:1), EC 4.2.1.59, 4.2.1.58, 4.2.1.60, 4.2.1.61
   (R)-3-hydroxy-cis-myristol-7-eoyl-[acyl-carrier protein] => H2O + trans-3-cis-7-myristoleoyl-[acyl-carrier protein]  (cytosol)
   Genes: MAHDIM_03190 or MAHDIM_04635

29. enoyl-[acyl-carrier-protein] reductase (NADH) (n-C14:1), EC 1.3.1.9
   H+ + NADH + trans-3-cis-7-myristoleoyl-[acyl-carrier protein] <=> NAD + Tetradecenoyl-ACP  (cytosol)
   Genes: MAHDIM_03195

30. 3-hydroxyacyl-[acyl-carrier-protein] dehydratase (n-C16:1), EC 4.2.1.59, 4.2.1.58, 4.2.1.60, 4.2.1.61
   (R)-3-hydroxy-cis-palm-9-eoyl-[acyl-carrier protein] => H2O + trans-3-cis-9-palmitoleoyl-[acyl-carrier protein]  (cytosol)
   Genes: MAHDIM_03190 or MAHDIM_04635

31. enoyl-[acyl-carrier-protein] reductase (NADH) (n-C16:1), EC 1.3.1.9
   H+ + NADH + trans-3-cis-9-palmitoleoyl-[acyl-carrier protein] <=> NAD + Hexadecenoyl-ACP  (cytosol)
   Genes: MAHDIM_03195

32. 3-hydroxyacyl-[acyl-carrier-protein] dehydratase (n-C18:0), EC 4.2.1.59, 4.2.1.58, 4.2.1.60, 4.2.1.61
   R-3-Hydroxyoctadecanoyl-acyl-carrierprotein- => H2O + trans-octadec-2-enoyl-[acyl-carrier protein]  (cytosol)
   Genes: MAHDIM_03190 or MAHDIM_04635

33. 3-hydroxyacyl-[acyl-carrier-protein] dehydratase (n-C18:1), EC 4.2.1.59, 4.2.1.58, 4.2.1.60, 4.2.1.61
   (R)-3-hydroxy-cis-vacc-11-enoyl-[acyl-carrier protein] => H2O + trans-3-cis-11-vacceoyl-[acyl-carrier protein]  (cytosol)
   Genes: MAHDIM_03190 or MAHDIM_04635

34. enoyl-[acyl-carrier-protein] reductase (NADH) (n-C18:1), EC 1.3.1.9
   H+ + NADH + trans-3-cis-11-vacceoyl-[acyl-carrier protein] <=> NAD + Octadecenoyl-ACP  (cytosol)
   Genes: MAHDIM_03195

Genes: MAHDIM_03195, MAHDIM_04390, MAHDIM_03190, MAHDIM_04635, MAHDIM_04605, MAHDIM_04625